One subsystem of AGORA2 Klebsiella pneumoniae UHKPC23, a genome-scale metabolic model of Klebsiella pneumoniae UHKPC23, version 2.01: 33 reactions and 67 genes.
Reactions are grouped by the subsystem they have in other AGORA2 strains.

1. 2-dehydro-3-deoxy-D-pentonate aldolase
   2-Dehydro-3-deoxy-L-pentonate <-> glycolaldehyde + Pyruvate  (cytoplasm)
   Genes: WP_002887558.1 or WP_004151527.1

2. 2-Dehydro-3-deoxy-D-fuconate glycolaldehyde
   2-Dehydro-3-deoxy-D-fuconate <-> (R)-lactaldehyde + Pyruvate  (cytoplasm)
   Genes: WP_002887558.1 or WP_004151527.1

3. lacaldehyde reductase (R-propane-1,2-diol forming), EC 1.1.1.77
   H+ + (R)-lactaldehyde + NADH <-> (R)-propane-1,2-diol + NAD+  (cytoplasm)
   Genes: WP_004151075.1 or WP_002882871.1 or HK30_RS10875

4. Lacaldehyde reductase (R-propane-1,2-diol forming), NADPH, EC 1.1.1.21
   H+ + (R)-lactaldehyde + NADPH <-> (R)-propane-1,2-diol + NADP+  (cytoplasm)
   Genes: HK30_RS00945

5. arabinose-5-phosphate isomerase, EC 5.3.1.13
   D-ribulose 5-phosphate(2-) <-> D-Arabinose 5-phosphate  (cytoplasm)
   Genes: HK30_RS20935

6. ATP:D-arabinose 5-phosphotransferase
   D-Arabinose + ATP <-> ADP + D-Arabinose 5-phosphate + H+  (cytoplasm)
   Genes: HK30_RS20140 or HK30_RS18430

7. D-arabitol dehydrogenase, EC 1.1.1.11
   D-Arabitol + NAD+ <-> H+ + NADH + D-xylulose  (cytoplasm)
   Genes: WP_002912678.1 or HK30_RS02795 or HK30_RS02795 or WP_002912678.1

8. xylose isomerase, EC 5.3.1.5
   aldehydo-D-xylose <-> D-xylulose  (cytoplasm)
   Genes: WP_002891476.1 or HK30_RS11260 or WP_002923185.1 or HK30_RS08310 or WP_002914200.1 or WP_002922139.1 or WP_002884631.1 or HK30_RS03630

9. L-arabinitol:NADP oxidoreductase, EC 1.1.1.21
   L-arabinitol + NADP+ <-> L-arabinose + H+ + NADPH  (cytoplasm)

10. L-arabinose isomerase, EC 5.3.1.4
   L-arabinose <-> L-Ribulose  (cytoplasm)
   Genes: HK30_RS25685 or WP_002888357.1 or WP_002903312.1 or HK30_RS25055 or HK30_RS09910

11. altronate hydrolase, EC 4.2.1.7
   D-Altronate -> 2-Dehydro-3-deoxy-D-gluconate + H2O  (cytoplasm)
   Genes: HK30_RS17410 or WP_002917898.1

12. 2-dehydro-3-deoxygluconokinase, EC 2.7.1.178, 2.7.1.45
   2-Dehydro-3-deoxy-D-gluconate + ATP -> 2-Dehydro-3-deoxy-D-gluconate 6-phosphate + ADP + H+  (cytoplasm)
   Genes: HK30_RS15735

13. 2-deoxy-D-gluconate 3-dehydrogenase
   2-Dehydro-3-deoxy-D-gluconate + NAD+ <-> 2,5-Diketo-3-deoxy-D-gluconate + H+ + NADH  (cytoplasm)
   Genes: HK30_RS01200 or WP_002916003.1 or WP_002901621.1 or HK30_RS05400

14. ATP:D-glucuronate 1-phosphotransferase
   ATP + D-glucuronate <-> 1-Phospho-alpha-D-glucuronate + ADP  (cytoplasm)
   Genes: HK30_RS02775

15. 2-dehydro-L-gulonate reductase (NADPH)
   2-Dehydro-L-gulonate + H+ + NADPH <-> L-Idonate + NADP+  (cytoplasm)
   Genes: WP_002908287.1 or WP_002908285.1

16. 2-deoxy-D-gluconate 3-dehydrogenase
   2-Deoxy-D-gluconate + NAD+ <-> 3-Dehydro-2-deoxy-D-gluconate + H+ + NADH  (cytoplasm)
   Genes: HK30_RS05400 or WP_002916003.1 or WP_002901621.1 or HK30_RS01200

17. D ribose aldose ketose isomerase
   D-ribose <-> D-ribulose  (cytoplasm)
   Genes: HK30_RS05300

18. ribitol dehydrogenase, EC 1.1.1.56
   NAD+ + D-ribitol <-> H+ + NADH + D-ribulose  (cytoplasm)
   Genes: HK30_RS02780 or HK30_RS02780

19. L-Galactono-1,4-lactone:oxygen 3-oxidoreductase
   L-Galactono-1,4-lactone + O2 <-> L-ascorbate + Hydrogen peroxide + H+  (cytoplasm)
   Genes: WP_002883453.1

20. D-Galactono-1,4-lactone hydroxyacylhydrolase
   gamma-D-Galactonolactone + H2O <-> D-Galactonate + H+  (cytoplasm)
   Genes: WP_002910438.1 or WP_002889433.1

21. ATP:D-galacturonate 1-phosphotransferase
   ATP + D-Galacturonate <-> ADP + D-Galacturonate 1-phosphate  (cytoplasm)
   Genes: WP_002912442.1

22. glucuronate isomerase (D-glucuronate), EC 5.3.1.12
   D-glucuronate <-> D-Fructuronate  (cytoplasm)
   Genes: WP_002917899.1 or HK30_RS17405

23. Mannonate oxidoreductase, EC 1.1.1.57
   D-Mannonate + NAD+ <-> D-Fructuronate + H+ + NADH  (cytoplasm)
   Genes: WP_002903726.1 or HK30_RS06530 or WP_004151120.1

24. glucuronate isomerase (D-galacturonate), EC 5.3.1.12
   D-Galacturonate <-> D-Tagaturonate  (cytoplasm)
   Genes: WP_002917899.1 or HK30_RS17405

25. tagaturonate reductase, EC 1.1.1.58
   D-Altronate + NAD+ <-> H+ + NADH + D-Tagaturonate  (cytoplasm)
   Genes: HK30_RS18470 or WP_002904602.1 or HK30_RS14375 or WP_002887601.1

26. 3-keto-L-gulonate 6-phosphate decarboxylase, EC 4.1.1.85
   3-keto-L-gulonate-6-phosphate + H+ -> CO2 + L-Xylulose 5-phosphate  (cytoplasm)
   Genes: HK30_RS06990

27. L-ribulose-5-phosphate 3-epimerase
   L-Ribulose 5-phosphate <-> L-Xylulose 5-phosphate  (cytoplasm)
   Genes: 1284788.3.2087_38.peg or 1284788.3.2854_38.peg or 1284788.3.3410_38.peg

28. D-mannonate hydrolyase, EC 4.2.1.8
   D-Mannonate -> 2-Dehydro-3-deoxy-D-gluconate + H2O  (cytoplasm)
   Genes: WP_002912952.1 or HK30_RS02485 or WP_002918448.1 or HK30_RS20870 or HK30_RS06390

29. ATP:D-ribulose-5-phosphate 1-phosphotransferase, EC 2.7.1.19
   ATP + D-ribulose 5-phosphate(2-) <-> ADP + H+ + D-Ribulose 1,5-bisphosphate  (cytoplasm)
   Genes: WP_002920153.1 or HK30_RS25310

30. L-ribulose-phosphate 4-epimerase, EC 5.1.3.4
   L-Ribulose 5-phosphate <-> D-xylulose 5-phosphate(2-)  (cytoplasm)
   Genes: HK30_RS25680 or WP_002888353.1 or WP_002885687.1

31. Rhamnulokinase, EC 2.7.1.5
   ATP + L-xylulose <-> ADP + H+ + L-Xylulose 1-phosphate  (cytoplasm)
   Genes: HK30_RS11520 or WP_002882885.1

32. UDP-glucose 4,6-hydro-lyase (UDP-4-dehydro-6-deoxy-D-glucose-forming)
   UDPglucose <-> H2O + UDP-4-dehydro-6-deoxy-D-glucose  (cytoplasm)
   Genes: HK30_RS20870 or WP_002918448.1 or WP_002912952.1 or HK30_RS02485

33. UDPglucoseNAD+ oxidoreductase, EC 1.1.1.22
   H2O + 2 NAD+ + UDPglucose <-> 3 H+ + 2 NADH + UDP-D-glucuronate  (cytoplasm)
   Genes: HK30_RS06725 or WP_004175261.1

Genes: WP_002887558.1, WP_004151527.1, HK30_RS20935, WP_002912678.1, HK30_RS02795, HK30_RS17410, WP_002917898.1, HK30_RS20140, HK30_RS18430, HK30_RS25685, WP_002888357.1, WP_002903312.1, HK30_RS25055, HK30_RS09910, HK30_RS15735, HK30_RS01200, WP_002916003.1, WP_002901621.1, HK30_RS05400, HK30_RS02775, WP_002908287.1, WP_002908285.1, HK30_RS05300, WP_002883453.1, WP_002910438.1, WP_002889433.1, WP_002912442.1, WP_002917899.1, HK30_RS17405, HK30_RS06990, WP_004151075.1, WP_002882871.1, HK30_RS10875, HK30_RS00945, WP_002903726.1, HK30_RS06530, WP_004151120.1, WP_002912952.1, HK30_RS02485, WP_002918448.1, HK30_RS20870, HK30_RS06390, WP_002920153.1, HK30_RS25310, 1284788.3.2087_38.peg, 1284788.3.2854_38.peg, 1284788.3.3410_38.peg, HK30_RS25680, WP_002888353.1, WP_002885687.1, HK30_RS02780, HK30_RS11520, WP_002882885.1, HK30_RS18470, WP_002904602.1, HK30_RS14375, WP_002887601.1, HK30_RS06725, WP_004175261.1, WP_002891476.1, HK30_RS11260, WP_002923185.1, HK30_RS08310, WP_002914200.1, WP_002922139.1, WP_002884631.1, HK30_RS03630

Subsystem: Pentose and glucuronate interconversions